548480.3.PATRIC.KEGGprot.bhi (csbl/cdifficile_diet_interactions): Tyrosine metabolism
Organism: an organism or community that the file does not name
6 reactions and 6 genes.
The model file names no subsystems; reactions are grouped by the subsystem or pathway that their identifiers have in BiGG, VMH, KEGG or MetaCyc, so a group may be only a fragment of its pathway.
Identifiers like mtv:RVBD_0781 are KEGG genes, often of other species, which seem to stand in for this genome's matching genes.

reaction | equation | compartment | EC | gene rule | PMID
rxn01494_c: 3,4-Dihydroxy-L-Phenylalanine:Oxygen 4,5-Oxidoreductase (Recyclizing) | L-Dopa + O2 -> 4-(L-Alanin-3-yl)-2-hydroxy-cis,cis-muconate 6-semialdehyde + H+ | cytosol | 1.13.11.-, 1.13.11.29 | mtv:RVBD_0781 | -
rxn03041_c: 5-Oxopent-3-ene-1,2,5-tricarboxylate carboxy-lyase | 5-Carboxy-2-oxohept-3-enedioate + H+ -> 2-Hydroxyhepta-2,4-dienedioate + CO2 | cytosol | 4.1.1.68 | sti:Sthe_2803 | -
rxn02885_c: rxn02885 | 2-Oxohept-3-enedioate <-> 2-Hydroxyhepta-2,4-dienedioate | cytosol | 5.3.2.M1, 5.3.3.- | sti:Sthe_2803 | -
rxn38318_c: 3,4-Dihydroxyphenylglycolaldehyde Reductase | 3,4-Dihydroxymandelaldehyde + NADH + H+ <-> 3,4-Dihydroxyphenylethyleneglycol + NAD | cytosol | 1.1.1.1 | blm:BLLJ_0809 or blj:BLD_1704 or blo:BL1090 | -
rxn02397_c: 3-(4-Hydroxyphenyl)pyruvate keto-enol-isomerase | p-hydroxyphenylpyruvate -> 4-Hydroxy-enol-phenylpyruvate | cytosol | 5.3.2.1 | theu:HPC62_01355 | -
rxn00033_c: 4-Hydroxyphenylpyruvate:oxygen oxidoreductase (decarboxylating) | 2 p-hydroxyphenylpyruvate + O2 -> 2 4-Hydroxyphenylacetate + 2 CO2 | cytosol | 1.2.3.13 | - | -